One subsystem of HOT1A3_4OrMore_gapfill_model_SEED_model (wosnat/HOT1A3-model), a genome-scale metabolic model of an organism or community that the file does not name: 8 reactions and 6 genes.
The model file names no subsystems; reactions are grouped by the subsystem or pathway that their identifiers have in BiGG, VMH, KEGG or MetaCyc, so a group may be only a fragment of its pathway.

1. S adenosyl L methionine 6 thioinosine 5 monophosphate S methyltransferase, EC 2.1.1.67
   S-Adenosyl-L-methionine + 6-Thioinosine 5'-monophosphate <=> S-Adenosyl-homocysteine + H+ + 6-Methylthioinosine-5'-monophosphate  (cytosol_0)
   Genes: ACZ81_RS06970

2. S-Adenosyl-L-methionine:thiopurine S-methyltransferase, EC 2.1.1.67
   S-Adenosyl-L-methionine + Thiopurine <=> S-Adenosyl-homocysteine + H+ + Thiopurine S-methylether  (cytosol_0)
   Genes: ACZ81_RS06970

3. S adenosyl L methionine 6 thioguanosine monophosphate S methyltransferase, EC 2.1.1.67
   S-Adenosyl-L-methionine + 6-Thioguanosine monophosphate <=> S-Adenosyl-homocysteine + H+ + 6-Methylthioguanosine monophosphate  (cytosol_0)
   Genes: ACZ81_RS06970

4. ATP:5-fluorouridine 5'-phosphotransferase, EC 2.7.1.48
   ATP + 5-Fluorouridine => ADP + 5-Fluorouridine monophosphate  (cytosol_0)
   Genes: ACZ81_RS16760

5. 6-thioinosine 5'-monophosphate:NAD+ oxidoreductase, EC 1.1.1.205
   H2O + NAD + 6-Thioinosine 5'-monophosphate <=> NADH + H+ + 6-Thioxanthine 5'-monophosphate  (cytosol_0)
   Genes: ACZ81_RS13430

6. 6 thioxanthine 5 monophosphate L glutamine amido ligase AMP forming, EC 6.3.5.2
   H2O + ATP + L-Glutamine + 6-Thioxanthine 5'-monophosphate => PPi + AMP + L-Glutamate + 3 H+ + 6-Thioguanosine monophosphate  (cytosol_0)
   Genes: ACZ81_RS13425

7. ATP:5-fluorodeoxyuridine 5'-phosphotransferase, EC 2.7.1.21
   ATP + Floxuridine => ADP + 5-Fluorodeoxyuridine monophosphate  (cytosol_0)
   Genes: ACZ81_RS13960

8. 5'-deoxy-5-fluorocytidine aminohydrolase, EC 3.5.4.5
   H2O + H+ + 5'-Deoxy-5-fluorocytidine <=> NH3 + Doxifluridine  (cytosol_0)
   Genes: ACZ81_RS09645

Genes: ACZ81_RS06970, ACZ81_RS13425, ACZ81_RS16760, ACZ81_RS13430, ACZ81_RS13960, ACZ81_RS09645

Subsystem: Drug metabolism - other enzymes